Generated from BioCyc Pathway/Genome Database (eriwitt/HelpColForPTools): genome-scale metabolic model of an organism or community that the file does not name
File Swe099eec_20181120.xml in the GitHub repository eriwitt/HelpColForPTools.

The model has 1387 reactions, 1499 metabolites and 646 genes. Metabolites by compartment: CCO-CYTOSOL 1378, CCO-EXTRACELLULAR 115, CCO-PM-BAC-POS 6.

Subsystems (reactions, genes):
- Reactions with no subsystem: 900, 413
- palmitate biosynthesis II (type II fatty acid synthase): 27, 7
- fatty acid beta-oxidation I: 25, 17
- tRNA charging: 20, 21
- fatty acid elongation -- saturated: 15, 5
- glycolysis III (from glucose): 13, 10
- oleate biosynthesis IV (anaerobic): 13, 6
- L-histidine biosynthesis: 11, 10
- flavin biosynthesis I (bacteria and plants): 9, 5
- TCA cycle I (prokaryotic): 8, 5
- L-arginine biosynthesis II (acetyl cycle): 8, 5
- palmitoleate biosynthesis I (from (5Z)-dodec-5-enoate): 8, 6
- L-isoleucine biosynthesis II: 8, 11
- pentose phosphate pathway (non-oxidative branch): 7, 4
- PWY-7560, NONMEVIPP-PWY, PWY-5121: 7, 6
- PWY-6386, PWY-6387, PEPTIDOGLYCANSYN-PWY: 6, 8
- L-lysine biosynthesis III: 6, 4
- pyrimidine deoxyribonucleotides de novo biosynthesis I: 6, 4
- TRPSYN-PWY, PWY-6629: 6, 7
- L-leucine biosynthesis: 6, 8
- UDP-N-acetyl-D-glucosamine biosynthesis I: 6, 3
- PWY-6163, ARO-PWY, PWY-6630, PWY-6629, PWY-6628: 6, 5
- L-proline biosynthesis I: 5, 3
- 6-hydroxymethyl-dihydropterin diphosphate biosynthesis I: 5, 3
- tetrapyrrole biosynthesis I (from glutamate): 5, 5
- ARGSYNBSUB-PWY, PWY-7791, PWY-7790, PWY-5686, PWY0-162: 5, 2
- (5Z)-dodecenoate biosynthesis I: 5, 6
- PYRUVDEHYD-PWY, PWY-5482: 5, 1
- stearate biosynthesis II (bacteria and plants): 5, 7
- inosine-5'-phosphate biosynthesis II: 5, 4
- adenosylcobalamin salvage from cobalamin: 5, 1
- L-glutamate degradation V (via hydroxyglutarate): 5, 19
- 5-aminoimidazole ribonucleotide biosynthesis I: 4, 4
- PWY-7176, PWY0-162: 4, 5
- phosphopantothenate biosynthesis I: 4, 4
- gondoate biosynthesis (anaerobic): 4, 6
- coenzyme A biosynthesis I (prokaryotic): 4, 3
- PWY-5667, PWY4FS-8: 4, 3
- PWY-7221, PWY-6125: 4, 3
- L-valine biosynthesis: 4, 5
- PWY-7791, PWY-7790, PWY-5686, PWY0-162: 4, 4
- siroheme biosynthesis: 4, 2
- cis-vaccenate biosynthesis: 4, 5
- PWY-7197, PWY-7184: 3, 2
- adenosine ribonucleotides de novo biosynthesis: 3, 3
- pyrimidine deoxyribonucleosides degradation: 3, 2
- biotin-carboxyl carrier protein assembly: 3, 2
- inosine 5'-phosphate degradation: 3, 5
- PWY-5084, TCA: 3, 1
- L-selenocysteine biosynthesis I (bacteria): 3, 3
- pyridoxal 5'-phosphate biosynthesis II: 3, 1
- tetrahydrofolate biosynthesis: 3, 2
- 2-oxoisovalerate decarboxylation to isobutanoyl-CoA: 3, 2
- GLYCLEAV-PWY, GLYCINE-SYN2-PWY: 3, 4
- NAD de novo biosynthesis I (from aspartate): 3, 3
- PWY-5653, PYRIDNUCSYN-PWY: 3, 3
- SERSYN-PWY, SER-GLYSYN-PWY: 3, 6
- peptidoglycan biosynthesis I (meso-diaminopimelate containing): 2, 2
- di-trans,poly-cis-undecaprenyl phosphate biosynthesis: 2, 2
- L-asparagine biosynthesis III (tRNA-dependent): 2, 4
- L-cysteine biosynthesis I: 2, 3
- glutaminyl-tRNAgln biosynthesis via transamidation: 2, 4
- PWY-6387, PEPTIDOGLYCANSYN-PWY: 2, 3
- lipoate salvage I: 2, 1
- PHESYN, PWY-6628: 2, 2
- PWY-7222, PWY-6125: 2, 2
- fatty acid biosynthesis initiation I: 2, 2
- S-adenosyl-L-methionine salvage I: 2, 0
- PWY-5676, P162-PWY: 2, 7
- TYRSYN, PWY-6630: 2, 2
- UDP-N-acetyl-alpha-D-mannosaminouronate biosynthesis: 2, 3
- HOMOSER-THRESYN-PWY, THRESYN-PWY: 2, 2
- PWY-6164, ARO-PWY, PWY-6630, PWY-6629, PWY-6628: 2, 6
- PWY-5482, PWY0-1312, PWY-5485, P142-PWY, PWY-5676: 2, 2
- pyrimidine ribonucleosides degradation: 2, 2
- thiamine diphosphate biosynthesis III (Staphylococcus): 2, 2
- thiamine salvage II: 2, 2
- PWY-7977, HOMOSERSYN-PWY, THRESYN-PWY, PWY-2942: 2, 2
- GDP-mannose biosynthesis: 2, 5
- acyl carrier protein activation: 2, 1
- UDP-N-acetylmuramoyl-pentapeptide biosynthesis II (lysine-containing): 2, 2
- spermidine biosynthesis I: 2, 3
- PRPP biosynthesis: 2, 1
- CDP-diacylglycerol biosynthesis III: 2, 2
- HOMOSERSYN-PWY, THRESYN-PWY: 2, 1
- cardiolipin biosynthesis I: 2, 1
- carbon monoxide oxidation to CO2: 2, 2
- N6-L-threonylcarbamoyladenosine37-modified tRNA biosynthesis: 2, 3
- GDP-L-fucose biosynthesis I (from GDP-D-mannose): 2, 1
- hydrogen production III: 1, 1
- guanylyl molybdenum cofactor biosynthesis: 1, 2
- [2Fe-2S] iron-sulfur cluster biosynthesis: 1, 2
- heptaprenyl diphosphate biosynthesis: 1, 2
- ASPARTATESYN-PWY, THRESYN-PWY, ASPARTATE-DEG1-PWY: 1, 2
- acetyl-CoA fermentation to butanoate: 1, 1
- 4-amino-2-methyl-5-diphosphomethylpyrimidine biosynthesis: 1, 1
- ATP biosynthesis: 1, 8
- PWY0-823, PWY-40: 1, 1
- UMP biosynthesis II: 1, 2
- pyrimidine nucleobases salvage I: 1, 1
- PWY-6890, PWY-6910, PWY-6897: 1, 1
- MANNCAT-PWY, PWY-5659: 1, 1
- L-glutamine biosynthesis I: 1, 2
- PWY-5041, METHIONINE-DEG1-PWY, PWY-6151: 1, 1
- formate oxidation to CO2: 1, 12
- PWY-5686, PWY0-162: 1, 1
- PWY-2161, PWY-1722: 1, 1
- PWY-6898, PWY-6907: 1, 1
- formate assimilation into 5,10-methylenetetrahydrofolate: 1, 2
- ASPARAGINESYN-PWY, ASPARAGINE-BIOSYNTHESIS, PWY0-1325: 1, 1
- beta-alanine biosynthesis III: 1, 1
- PWY-5535, P162-PWY: 1, 0
- L-methionine biosynthesis IV: 1, 1
- NONMEVIPP-PWY, PWY-5121: 1, 1
- L-alanine biosynthesis III: 1, 1
- PWY-5123, PWY-5121: 1, 1
- PWY-4381, PWY0-1264: 1, 3
- nitrogen fixation I (ferredoxin): 1, 1
- UDP-alpha-D-glucuronate biosynthesis (from UDP-glucose): 1, 3
- PWY-5188, TRNA-CHARGING-PWY: 1, 2
- PWY-6613, PWY-1722: 1, 2
- UMP biosynthesis III: 1, 1
- PWY0-823, PWY0-1299, PWY-40: 1, 2
- GLUTAMINDEG-PWY, HISTSYN-PWY, PWY-6466, ASPARAGINE-BIOSYNTHESIS, PWY0-1325, ARGSYNBSUB-PWY, PWY-7791, PWY-7790, PWY-5686, PWY-7221, PWY-6125, PWY-7176, PWY0-162: 1, 7
- NAD biosynthesis from 2-amino-3-carboxymuconate semialdehyde: 1, 0
- ASPARAGINE-BIOSYNTHESIS, PWY0-1325: 1, 1
- PWY0-862, PWY-5971: 1, 1
- PWY-6910, PWY-6897: 1, 1
- PWY-7221, PWY-6125, PWY-5695: 1, 1
- PWY-5041, METHIONINE-DEG1-PWY, SAM-PWY, PWY-6151: 1, 1
- PWY-5676, P162-PWY, PWY1-3: 1, 6
- PWY-5676, PWY1-3: 1, 1
- PWY-5120, PWY-5121: 1, 1
- PWY-7664, PWY-5971: 1, 1
- pyruvate fermentation to acetate II: 1, 1
- ANAGLYCOLYSIS-PWY, UDPNAGSYN-PWY, PWY-5659: 1, 1
- PWY-2161, GLYSYN-PWY, SER-GLYSYN-PWY: 1, 1
- P142-PWY, PWY-5493: 1, 8
- CDP-diacylglycerol biosynthesis II: 1, 2
- UDP-alpha-D-galactose biosynthesis: 1, 2
- PWY-7560, NONMEVIPP-PWY, PWY-5123, PWY-5121: 1, 1
- TYRSYN, PWY-6630, PHESYN, PWY-6628: 1, 1
- S-methyl-5'-thioadenosine degradation II: 1, 1
- PWY-5041, METHIONINE-DEG1-PWY: 1, 1
- PWY-5981, PWY0-1319: 1, 1
- cyanophycin metabolism: 1, 1
- L-glutamate biosynthesis III: 1, 1
- P162-PWY, GLUTAMATE-DEG1-PWY: 1, 1
- PWY-6121, PWY-6613: 1, 1
- PWY-5981, PWY-5667, PWY4FS-8, PWY0-1319: 1, 1
- pyrimidine deoxyribonucleotide phosphorylation: 1, 1
- PWY-5493, PWY-5485: 1, 1
- PWY-5122, PWY-5123, PWY-5121: 1, 1
- methylerythritol phosphate pathway II: 1, 1
- PWY-5041, PWY-6151: 1, 2